One subsystem of EMBL GEMs Acidaminococcus intestini RyC MR95, a genome-scale metabolic model of Acidaminococcus intestini RyC MR95: 56 reactions and 22 genes.
The model file names no subsystems; reactions are grouped by the subsystem or pathway that their identifiers have in BiGG, VMH, KEGG or MetaCyc, so a group may be only a fragment of its pathway.

1. 3-deoxy -D-manno-octulosonic -acid 8-phosphate synthase, EC 2.5.1.55
   D-Arabinose 5-phosphate + H2O + Phosphoenolpyruvate → 3-Deoxy-D-manno-octulosonate 8-phosphate + Phosphate  (cytosol)
   Genes: kdsA [WP_009015598_1]

2. 3-deoxy-manno-octulosonate-8-phosphatase, EC 3.1.3.45
   H2O + 3-Deoxy-D-manno-octulosonate 8-phosphate → 3-Deoxy-D-manno-2-octulosonate + Phosphate  (cytosol)
   Genes: NQ562_RS03145 [WP_009015596_1]

3. 3-deoxy-manno-octulosonate cytidylyltransferase, EC 2.7.7.38
   CTP + 3-Deoxy-D-manno-2-octulosonate → CMP-3-deoxy-D-manno-octulosonate + Diphosphate  (cytosol)
   Genes: kdsB [WP_009015599_1]

4. 3-deoxy-D-manno-octulosonic acid transferase, EC 2.4.99.12
   CMP-3-deoxy-D-manno-octulosonate + 2,3,2'3'-Tetrakis(beta-hydroxymyristoyl)-D-glucosaminyl-1,6-beta-D-glucosamine 1,4'-bisphosphate → CMP + H+ + KDO-lipid IV(A)  (cytosol)
   Genes: lpxK [WP_009015600_1]

5. 3-deoxy-D-manno-octulosonic acid transferase, EC 2.4.99.13
   CMP-3-deoxy-D-manno-octulosonate + KDO-lipid IV(A) → CMP + H+ + KDO(2)-lipid IV(A)  (cytosol)
   Genes: lpxK [WP_009015600_1]

6. Endotoxin Synthesis (lauroyl transferase), EC 2.3.1.241
   Dodecanoyl-ACP (n-C12:0ACP) + KDO(2)-lipid IV(A) → Acyl carrier protein + KDO(2)-lipid IV(A) with laurate  (cytosol)
   Genes: NQ562_RS07960 [WP_009016382_1]

7. UDP-N-acetylglucosamine acyltransferase, EC 2.3.1.129
   (R)-3-Hydroxytetradecanoyl-[acyl-carrier protein] + UDP-N-acetyl-D-glucosamine ⇌ Acyl carrier protein + UDP-3-O-(3-hydroxytetradecanoyl)-N-acetylglucosamine  (cytosol)
   Genes: lpxA [WP_009016380_1]

8. UDP-2-N-acetylglucose-2,3-diamine acyltransferase
   (R)-3-Hydroxytetradecanoyl-[acyl-carrier protein] + UDP-2-N-acetylglucose-2,3-diamine ⇌ Acyl carrier protein + H+ + UDP-3-N-(3-hydroxytetradecanoyl)-2-N-acetylglucosediamine  (cytosol)
   Genes: lpxA [WP_009016380_1]

9. UDP-3-N-2-N-acetylglucosediamine deacetylase
   H2O + UDP-3-N-(3-hydroxytetradecanoyl)-2-N-acetylglucosediamine → Acetate + UDP-3-N-(3-hydroxytetradecanoyl)-glucose-2,3-diamine  (cytosol)

10. UDP-3-N-(3-hydroxymyristoyl)glucosediamine 2-N-acyltransferase
   (R)-3-Hydroxytetradecanoyl-[acyl-carrier protein] + UDP-3-N-(3-hydroxytetradecanoyl)-glucose-2,3-diamine → Acyl carrier protein + H+ + UDP-2,3-bis(3-hydroxytetradecanoyl)glucosediamine  (cytosol)
   Genes: lpxD [WP_014128805_1]

11. Lipid A disaccaride synthase (glucosediaminyl)
   2,3-Bis(3-hydroxytetradecanoyl)-beta-D-glucosediamine 1-phosphate + UDP-2,3-bis(3-hydroxytetradecanoyl)glucosediamine → H+ + UDP + Lipid A Disaccharide (glucosediaminyl)  (cytosol)
   Genes: lpxB [WP_009015602_1]

12. Tetraacyldisaccharide 4'kinase (glucosediaminyl)
   ATP + Lipid A Disaccharide (glucosediaminyl) → ADP + H+ + 2,3,2'3'-Tetrakis(beta-hydroxymyristoyl)-D-glucosaminyl-1,6-beta-D-glucosediaminyl 1,4'-bisphosphate  (cytosol)

13. 3-deoxy-D-manno-octulosonic acid transferase (glucosediaminyl)
   CMP-3-deoxy-D-manno-octulosonate + 2,3,2'3'-Tetrakis(beta-hydroxymyristoyl)-D-glucosaminyl-1,6-beta-D-glucosediaminyl 1,4'-bisphosphate → CMP + H+ + KDO-lipid IV(A) (glucosediaminyl)  (cytosol)
   Genes: lpxK [WP_009015600_1]

14. 3-deoxy-D-manno-octulosonic acid transferase (glucosediaminyl)
   CMP-3-deoxy-D-manno-octulosonate + KDO-lipid IV(A) (glucosediaminyl) → CMP + H+ + KDO(2)-lipid IV(A) (glucosediaminyl)  (cytosol)
   Genes: lpxK [WP_009015600_1]

15. Endotoxin Synthesis (lauroyl transferase) (glucosediaminyl)
   Dodecanoyl-ACP (n-C12:0ACP) + KDO(2)-lipid IV(A) (glucosediaminyl) → Acyl carrier protein + KDO(2)-lipid IV(A) with laurate (glucosediaminyl)  (cytosol)
   Genes: NQ562_RS07960 [WP_009016382_1]

16. Endotoxin Synthesis (myristoyl transferase) (glucosediaminyl)
   Myristoyl-ACP (n-C14:0ACP) + KDO(2)-lipid IV(A) with laurate (glucosediaminyl) → Acyl carrier protein + KDO(2)-lipid (A) (glucosediaminyl)  (cytosol)

17. Heptosyltransferase I (LPS core synthesis) (glucosediaminyl)
   ADP-L-glycero-D-manno-heptose + KDO(2)-lipid (A) (glucosediaminyl) → ADP + H+ + Heptosyl-kdo2-lipidA (glucosediaminyl)  (cytosol)

18. Heptosyltransferase II (LPS core synthesis) (glucosediaminyl)
   ADP-L-glycero-D-manno-heptose + Heptosyl-kdo2-lipidA (glucosediaminyl) → ADP + H+ + Heptosyl-heptosyl-kdo2-lipidA (glucosediaminyl)  (cytosol)
   Genes: NQ562_RS07195 [WP_009014816_1]

19. Glucosyltransferase (LPS core synthesis) (glucosediamine) (glucosyl-(1->4Hep1)-heptosyl-(1->3)-heptosyl-(1->5)-kdo2-lipidA)
   UDPglucose + Heptosyl-heptosyl-kdo2-lipidA (glucosediaminyl) → H+ + UDP + Glucosyl-heptosyl-heptosyl-kdo2-lipidA (glucosediamine)  (cytosol)
   Genes: NQ562_RS09370 [WP_009014976_1]

20. Heptosyltransferase (LPS core synthesis) (glucosediamine) (heptosyl-(1->3Hep2)-glucosyl-(1->4Hep1)-heptosyl-(1->3)-heptosyl-(1->5)-kdo2-lipidA)
   ADP-L-glycero-D-manno-heptose + Glucosyl-heptosyl-heptosyl-kdo2-lipidA (glucosediamine) → ADP + H+ + Heptosyl-glucosyl-heptosyl-heptosyl-kdo2-lipidA (glucosediamine)  (cytosol)

21. Geobacter metallireucens modelified lipid A transport via ABC system (periplasm)
   ATP [cytosol] + H2O [cytosol] + Heptosyl-glucosyl-heptosyl-heptosyl-kdo2-lipidA (glucosediamine) [cytosol] → ADP [cytosol] + H+ [cytosol] + Phosphate [cytosol] + Heptosyl-glucosyl-heptosyl-heptosyl-kdo2-lipidA (glucosediamine) [periplasm]
   Genes: NQ562_RS03120 [WP_009015601_1]

22. 4-amino-4-deoxy-L-arabinotransferase (LPS lipid A modification, periplasmic face of membrane))
   Undecaprenyl phosphate-4-amino-4-deoxy-L-arabinose + Heptosyl-glucosyl-heptosyl-heptosyl-kdo2-lipidA (glucosediamine) → Undecaprenyl phosphate + 4-Amino-4-deoxy-L-arabinose modified core oligosaccharide lipid A (G. metallireducens, variant 2)  (periplasm)
   Genes: NQ562_RS09485 [WP_014129072_1]

23. G. metallireducens core lipid A transport via ABC system (periplasm to extracellular)
   ATP [cytosol] + H2O [cytosol] + 4-Amino-4-deoxy-L-arabinose modified core oligosaccharide lipid A (G. metallireducens, variant 2) [periplasm] → ADP [cytosol] + H+ [cytosol] + Phosphate [cytosol] + 4-Amino-4-deoxy-L-arabinose modified core oligosaccharide lipid A (G. metallireducens, variant 2) [extracellular space]

24. Undecaprenyl phosphate transport (cytoplasm to periplasm)
   Undecaprenyl phosphate [periplasm] → Undecaprenyl phosphate [cytosol]

25. Galactosyltransferase LPS O antigen biosynthesis
   Undecaprenyl phosphate + UDPgalactose → UMP + Undecaprenyl-diphosphate-galactose  (cytosol)

26. Rhamnosyl transferase LPS O antigen biosynthesis
   DTDP-L-rhamnose + Undecaprenyl-diphosphate-galactose → DTDP + H+ + Undecaprenyl-diphosphate-galactose-rhamnose  (cytosol)

27. Mannosyl transferase LPS O antigen biosynthesis
   GDP-D-mannose + Undecaprenyl-diphosphate-galactose-rhamnose → GDP + H+ + Undecaprenyl-diphosphate-galactose-rhamnose-mannose  (cytosol)

28. Abequosyl transferase LPS O antigen biosynthesis
   Undecaprenyl-diphosphate-galactose-rhamnose-mannose + CDP-abequose → CDP + H+ + Undecaprenyl diphosphate galactose-rhamnose-mannose-abequose  (cytosol)

29. UDP-N-2,N-3-di-(3-hydroxyacyl)glucosediamine pyrophosphatase
   H2O + UDP-2,3-bis(3-hydroxytetradecanoyl)glucosediamine → 2 H+ + UMP + 2,3-Bis(3-hydroxytetradecanoyl)-beta-D-glucosediamine 1-phosphate  (cytosol)

30. UDP-3-O-acetylglucosamine deacetylase, EC 3.5.1.108
   H2O + UDP-3-O-(3-hydroxytetradecanoyl)-N-acetylglucosamine → Acetate + UDP-3-O-(3-hydroxytetradecanoyl)-D-glucosamine  (cytosol)
   Genes: lpxC [WP_009016381_1]

31. UDP-3-O-(3-hydroxymyristoyl)glucosamine acyltransferase, EC 2.3.1.191
   (R)-3-Hydroxytetradecanoyl-[acyl-carrier protein] + UDP-3-O-(3-hydroxytetradecanoyl)-D-glucosamine → Acyl carrier protein + H+ + UDP-2,3-bis(3-hydroxytetradecanoyl)glucosamine  (cytosol)
   Genes: lpxD [WP_014128805_1]

32. Lipid A disaccaride synthase, EC 2.4.1.182
   2,3-Bis(3-hydroxytetradecanoyl)-beta-D-glucosaminyl 1-phosphate + UDP-2,3-bis(3-hydroxytetradecanoyl)glucosamine → H+ + Lipid A Disaccharide + UDP  (cytosol)
   Genes: lpxB [WP_009015602_1]

33. Tetraacyldisaccharide 4'kinase, EC 2.7.1.130
   ATP + Lipid A Disaccharide → ADP + H+ + 2,3,2'3'-Tetrakis(beta-hydroxymyristoyl)-D-glucosaminyl-1,6-beta-D-glucosamine 1,4'-bisphosphate  (cytosol)

34. UDP-sugar hydrolase, EC 3.6.1.54
   H2O + UDP-2,3-bis(3-hydroxytetradecanoyl)glucosamine → 2 H+ + 2,3-Bis(3-hydroxytetradecanoyl)-beta-D-glucosaminyl 1-phosphate + UMP  (cytosol)

35. Endotoxin Synthesis (myristoyl transferase), EC 2.3.1.243
   KDO(2)-lipid IV(A) with laurate + Myristoyl-ACP (n-C14:0ACP) → Acyl carrier protein + KDO(2)-lipid (A)  (cytosol)

36. Heptosyltransferase I (LPS core synthesis), EC 2.4
   ADP-L-glycero-D-manno-heptose + KDO(2)-lipid (A) → ADP + H+ + Heptosyl-kdo2-lipidA  (cytosol)

37. Heptosyltransferase II (LPS core synthesis), EC 2
   ADP-L-glycero-D-manno-heptose + Heptosyl-kdo2-lipidA → ADP + H+ + Heptosyl-heptosyl-kdo2-lipidA  (cytosol)
   Genes: NQ562_RS07195 [WP_009014816_1]

38. Glucosyltransferase (LPS core synthesis) (glucosyl-(1->4Hep1)-heptosyl-(1->3)-heptosyl-(1->5)-kdo2-lipidA)
   Heptosyl-heptosyl-kdo2-lipidA + UDPglucose → H+ + UDP + Glucosyl-heptosyl-heptosyl-kdo2-lipidA  (cytosol)
   Genes: NQ562_RS09370 [WP_009014976_1]

39. Heptosyltransferase (LPS core synthesis) (heptosyl-(1->3Hep2)-glucosyl-(1->4Hep1)-heptosyl-(1->3)-heptosyl-(1->5)-kdo2-lipidA)
   ADP-L-glycero-D-manno-heptose + Glucosyl-heptosyl-heptosyl-kdo2-lipidA → ADP + H+ + Heptosyl-glucosyl-heptosyl-heptosyl-kdo2-lipidA  (cytosol)

40. Geobacter metallireucens modelified lipid A transport via ABC system (periplasm)
   ATP [cytosol] + H2O [cytosol] + Heptosyl-glucosyl-heptosyl-heptosyl-kdo2-lipidA [cytosol] → ADP [cytosol] + H+ [cytosol] + Phosphate [cytosol] + Heptosyl-glucosyl-heptosyl-heptosyl-kdo2-lipidA [periplasm]
   Genes: NQ562_RS03120 [WP_009015601_1]

41. 4-amino-4-deoxy-L-arabinotransferase (LPS lipid A modification, periplasmic face of membrane))
   Undecaprenyl phosphate-4-amino-4-deoxy-L-arabinose + Heptosyl-glucosyl-heptosyl-heptosyl-kdo2-lipidA → Undecaprenyl phosphate + 4-Amino-4-deoxy-L-arabinose modified core oligosaccharide lipid A (G. metallireducens, variant 1)  (periplasm)
   Genes: NQ562_RS09485 [WP_014129072_1]

42. G. metallireducens core lipid A transport via ABC system (periplasm to extracellular)
   ATP [cytosol] + H2O [cytosol] + 4-Amino-4-deoxy-L-arabinose modified core oligosaccharide lipid A (G. metallireducens, variant 1) [periplasm] → ADP [cytosol] + H+ [cytosol] + Phosphate [cytosol] + 4-Amino-4-deoxy-L-arabinose modified core oligosaccharide lipid A (G. metallireducens, variant 1) [extracellular space]

43. Lipid A transport via ABC system (periplasm)
   ATP [cytosol] + H2O [cytosol] + KDO(2)-lipid (A) [cytosol] → ADP [cytosol] + H+ [cytosol] + Phosphate [cytosol] + KDO(2)-lipid (A) [periplasm]
   Genes: NQ562_RS03120 [WP_009015601_1] or WP_081464572.1

44. Phosphoethanolamine transferase (c-C16:1)
   KDO(2)-lipid (A) + Phosphatidylethanolamine (dihexadec-9enoyl, n-C16:1) → 1,2-Diacyl-sn-glycerol (dihexadec-9-enoyl, n-C16:1) + Phosphoethanolamine KDO(2)-lipid (A)  (periplasm)
   Genes: WP_014128014.1 or WP_014129194.1

45. Phosphoethanolamine lipid A transport via ABC system (periplasm to extracellular)
   ATP [cytosol] + H2O [cytosol] + Phosphoethanolamine KDO(2)-lipid (A) [periplasm] → ADP [cytosol] + H+ [cytosol] + Phosphate [cytosol] + Phosphoethanolamine KDO(2)-lipid (A) [extracellular space]

46. Phosphoethanolamine transferase (c-C16:1)
   KDO(2)-lipid (A) + Phosphatidylethanolamine (dioctadec-11-enoyl, n-C18:1) → 1,2-Diacyl-sn-glycerol (dioctadec-11-enoyl, n-C18:1) + Phosphoethanolamine KDO(2)-lipid (A)  (periplasm)
   Genes: WP_014128014.1 or WP_014129194.1

47. Sedoheptulose 7-phosphate isomerase, EC 5.3.1.28
   Sedoheptulose 7-phosphate → D-Glycero-D-manno-heptose 7-phosphate  (cytosol)
   Genes: WP_009014821.1

48. D-glycero-D-manno-heptose 7-phosphate kinase
   ATP + D-Glycero-D-manno-heptose 7-phosphate → ADP + D-Glycero-D-manno-heptose 1,7-bisphosphate + H+  (cytosol)
   Genes: WP_009014820.1 or NQ562_RS06485 [WP_009015899_1] or NQ562_RS00780 [WP_009016021_1]

49. D-glycero-D-manno-heptose 1,7-bisphosphate phosphatase
   D-Glycero-D-manno-heptose 1,7-bisphosphate + H2O → D-Glycero-D-manno-heptose 1-phosphate + Phosphate  (cytosol)
   Genes: NQ562_RS07205 [WP_009014818_1]

50. D-glycero-D-manno-hepose 1-phosphate adenyltransferase, EC 2.7.7.70
   ATP + D-Glycero-D-manno-heptose 1-phosphate + H+ → ADP-D-glycero-D-manno-heptose + Diphosphate  (cytosol)
   Genes: WP_009014820.1 or NQ562_RS06485 [WP_009015899_1] or NQ562_RS00780 [WP_009016021_1]

51. ADP-D-glycero-D-manno-heptose epimerase, EC 5.1.3.20
   ADP-D-glycero-D-manno-heptose → ADP-L-glycero-D-manno-heptose  (cytosol)
   Genes: rfaD [WP_009014819_1]

52. UDP-N-acetylglucosamine 3-dehydrogenase, NAD-dependent
   NAD+ + UDP-N-acetyl-D-glucosamine ⇌ H+ + NADH + UDP-2-acetamido-2-deoxy-alpha-D-ribo-hexopyranos-3-ulose  (cytosol)

53. UDP-2-acetamido-2-deoxy-alpha-D-ribo-hexopyranos-3-ulose 3-aminotransferase
   L-Glutamate + UDP-2-acetamido-2-deoxy-alpha-D-ribo-hexopyranos-3-ulose ⇌ 2-Oxoglutarate + UDP-2-N-acetylglucose-2,3-diamine  (cytosol)

54. UDP-4''-ketopentose:UDP-4-amino-4-deoxy-L-arabinose aminotransferase, EC 2.6.1.87
   L-Glutamate + UDP-4-keto-pyranose ⇌ 2-Oxoglutarate + Uridine 5''-diphospho-{beta}-4-deoxy-4-amino-L-arabinose  (cytosol)

55. UDP-glucuronate C-4'' decarboxylase, EC 1.1.1.305
   NAD+ + UDP-D-glucuronate → CO2 + NADH + UDP-4-keto-pyranose  (cytosol)

56. Transport (cytoplasm to periplasm)
   Undecaprenyl phosphate-4-amino-4-deoxy-L-arabinose [cytosol] → Undecaprenyl phosphate-4-amino-4-deoxy-L-arabinose [periplasm]

Subsystem: Lipopolysaccharide Biosynthesis / Recycling